One subsystem of pathway_annotated_M_model (cdalldorf/coralme), a genome-scale metabolic model of an organism or community that the file does not name: 3 reactions and 6 genes.
The model file names no subsystems; reactions are grouped by the subsystem or pathway that their identifiers have in BiGG, VMH, KEGG or MetaCyc, so a group may be only a fragment of its pathway.

1. Fatty acid  CoA ligase  hexadecanoate, EC 6.2.1.3, 6.2.1.-
   ATP + CoA + Hexadecanoate (n-C16:0) -> AMP + Palmitoyl-CoA (n-C16:0CoA) + Diphosphate  (cytosol)
   Genes: G_PA14_21370 [NCTC13359_02179] or G_PA14_21340 [NCTC13359_02178] or G_PA14_31470 [NCTC13359_03219] or G_PA14_13110 [NCTC13359_01486] or G_PA14_48600 [NCTC13359_04782] or G_PA14_43610 [NCTC13359_04369]

2. Fatty acid  CoA ligase  hexadecenoate, EC 6.2.1.-, 6.2.1.3
   ATP + CoA + Hexadecenoate (n-C16:1) -> AMP + Hexadecenoyl-CoA (n-C16:1CoA) + Diphosphate  (cytosol)
   Genes: G_PA14_21370 [NCTC13359_02179] or G_PA14_21340 [NCTC13359_02178] or G_PA14_31470 [NCTC13359_03219] or G_PA14_13110 [NCTC13359_01486] or G_PA14_48600 [NCTC13359_04782] or G_PA14_43610 [NCTC13359_04369]

3. Fatty acid  CoA ligase  octadecenoate, EC 6.2.1.-, 6.2.1.3
   ATP + CoA + Octadecenoate (n-C18:1) -> AMP + Octadecenoyl-CoA (n-C18:1CoA) + Diphosphate  (cytosol)
   Genes: G_PA14_21370 [NCTC13359_02179] or G_PA14_21340 [NCTC13359_02178] or G_PA14_31470 [NCTC13359_03219] or G_PA14_13110 [NCTC13359_01486] or G_PA14_48600 [NCTC13359_04782] or G_PA14_43610 [NCTC13359_04369]

Genes: G_PA14_21370, G_PA14_21340, G_PA14_31470, G_PA14_13110, G_PA14_48600, G_PA14_43610

Subsystem: Fatty acid activation